One subsystem of Roseburia_intestinalis_M50/1_SEED_model (LuisSoares/MMinte), a genome-scale metabolic model of Roseburia intestinalis M50/1: 18 reactions and 32 genes.
The model file names no subsystems; reactions are grouped by the subsystem or pathway that their identifiers have in BiGG, VMH, KEGG or MetaCyc, so a group may be only a fragment of its pathway.

reaction | equation | compartment | EC | gene rule | PMID
phosphoenolpyruvate N acetyl D mannosamine 6 phosphate C 1 carboxyvinyltransferase phosphate hydrolysing 2 carboxy 2 oxoethyl forming | Phosphate + N-Acetylneuraminate 9-phosphate <-> H2O + Phosphoenolpyruvate + H+ + N-Acetylmannosamine 6-phosphate | cytosol_0 | 2.5.1.56, 2.5.1.57 | RefSeq.657315.3.FP929049.CDS.1568894.1570075.fwd | -
phosphoenolpyruvate N acetyl D mannosamine C 1 carboxyvinyltransferase phosphate hydrolysing 2 carboxy 2 oxoethyl forming | H2O + Phosphoenolpyruvate + N-Acetyl-D-mannosamine -> Phosphate + Neu5Ac | cytosol_0 | 2.5.1.56, 4.1.3.19 | RefSeq.657315.3.FP929049.CDS.1568894.1570075.fwd | -
CTP N acetylneuraminate cytidylyltransferase | CTP + Neu5Ac -> PPi + H+ + CMP-N-acetylneuraminate | cytosol_0 | 2.7.7.43 | fig|657315.3.peg.1092 or fig|657315.3.peg.1994 | -
Phosphoenolpyruvate UDP N acetyl D glucosamine 1 carboxyvinyl transferase | UDP-N-acetylglucosamine + Phosphoenolpyruvate <-> Phosphate + UDP-N-acetylglucosamine enolpyruvate | cytosol_0 | 2.5.1.7 | fig|657315.3.peg.2643 or RefSeq.657315.3.FP929049.CDS.1565115.1566407.fwd | -
UDP-N-acetylmuramate:NADP+ oxidoreductase | NAD + UDP-MurNAc <-> NADH + H+ + UDP-N-acetylglucosamine enolpyruvate | cytosol_0 | 1.1.1.158, 1.3.1.98 | RefSeq.657315.3.FP929049.CDS.3023522.3024430.fwd | -
UDP-N-acetylmuramate:NADP+ oxidoreductase | NADP + UDP-MurNAc <-> NADPH + H+ + UDP-N-acetylglucosamine enolpyruvate | cytosol_0 | 1.1.1.158, 1.3.1.98 | fig|657315.3.peg.152 or RefSeq.657315.3.FP929049.CDS.3023522.3024430.fwd | -
N-Acetyl-D-glucosamine 6-phosphate 2-epimerase | N-Acetyl-D-glucosamine 6-phosphate <-> N-Acetylmannosamine 6-phosphate | cytosol_0 | 5.1.3.9 | fig|657315.3.peg.3695 | -
N-Acetyl-D-glucosamine 1-phosphate 1,6-phosphomutase | N-Acetyl-D-glucosamine 6-phosphate <-> N-Acetyl-D-glucosamine1-phosphate | cytosol_0 | 5.4.2.3 | fig|657315.3.peg.3672 or RefSeq.657315.3.FP929049.CDS.2561192.2562349.rev | -
UTP:N-acetyl-alpha-D-glucosamine-1-phosphate uridylyltransferase | UTP + N-Acetyl-D-glucosamine1-phosphate <-> PPi + UDP-N-acetylglucosamine | cytosol_0 | 2.7.7.23 | ((fig|657315.3.peg.3582 or fig|657315.3.peg.2637) and fig|657315.3.peg.2637) or fig|657315.3.peg.1341 or (fig|657315.3.peg.2635 or RefSeq.657315.3.FP929049.CDS.1552755.1554005.fwd or fig|657315.3.peg.2634) | -
UDP-N-acetyl-D-glucosamine 4-epimerase | UDP-N-acetylglucosamine <-> UDP-N-acetyl-D-galactosamine | cytosol_0 | 5.1.3.2, 5.1.3.7 | fig|657315.3.peg.1543 or fig|657315.3.peg.1499 or fig|657315.3.peg.3719 or fig|657315.3.peg.3291 | -
N-Acetyl-D-glucosamine-6-phosphate amidohydrolase | H2O + N-Acetyl-D-glucosamine 6-phosphate <-> Acetate + D-Glucosamine phosphate | cytosol_0 | 3.5.1.25 | fig|657315.3.peg.1783 | -
D glucosamine 6 phosphate aminohydrolase ketol isomerizing | H2O + D-Glucosamine phosphate -> NH3 + D-fructose-6-phosphate | cytosol_0 | 3.5.99.6 | fig|657315.3.peg.1782 | -
D-Glucosamine 1-phosphate 1,6-phosphomutase | D-Glucosamine1-phosphate <-> D-Glucosamine phosphate | cytosol_0 | 5.4.2.10 | fig|657315.3.peg.2659 or RefSeq.657315.3.FP929049.CDS.426047.427396.fwd or fig|657315.3.peg.1480 or fig|657315.3.peg.850 | -
UDP glucose 4 6 hydro lyase UDP 4 dehydro 6 deoxy D glucose forming | UDP-glucose <-> H2O + UDP-4-oxo-6-deoxy-D-glucose | cytosol_0 | 4.2.1.76 | fig|657315.3.peg.1443 | -
chitobiose N acetylglucosaminohydrolase | H2O + Chitobiose -> 2 N-Acetyl-D-glucosamine | cytosol_0 | 3.2.1.52 | fig|657315.3.peg.796 | -
N acetyl D glucosamine 2 epimerase | N-Acetyl-D-glucosamine <-> N-Acetyl-D-mannosamine | cytosol_0 | 2.7.1.59, 5.1.3.8 | fig|657315.3.peg.856 | -
Acetyl-CoA:D-glucosamine-1-phosphate N-acetyltransferase | Acetyl-CoA + D-Glucosamine1-phosphate -> CoA + H+ + N-Acetyl-D-glucosamine1-phosphate | cytosol_0 | 2.3.1.157 | (fig|657315.3.peg.3582 or fig|657315.3.peg.2637) and fig|657315.3.peg.2637 | -
ATP:D-galacturonate 1-phosphotransferase | ATP + D-Galacturonate <-> ADP + H+ + D-Galacturonate 1-phosphate | cytosol_0 | 2.7.1.44 | RefSeq.657315.3.FP929049.CDS.2512806.2513438.rev or fig|657315.3.peg.3938 or RefSeq.657315.3.FP929049.CDS.2828410.2830080.rev | -

Subsystem: Amino sugar and nucleotide sugar metabolism